Pyruvate metabolism in Eggerthella lenta
Subsystem of 84112.3 (emmamglass/PATHGENN), a genome-scale metabolic model of Eggerthella lenta. It holds 11 reactions and 16 genes.
The model file names no subsystems; reactions are grouped by the subsystem or pathway that their identifiers have in BiGG, VMH, KEGG or MetaCyc, so a group may be only a fragment of its pathway.
Identifiers like ele:Elen_2719 are KEGG genes, often of other species, which seem to stand in for this genome's matching genes.

1. Glyoxalase Ii (rxn33079_c), EC 3.1.2.6
   (R)-S-Lactoylglutathione + H2O <=> GSH + H+ + D-Lactate  (cytosol)
   Genes: ele:Elen_2719 or scd:Spica_1159

2. (R)-S-Lactoylglutathione methylglyoxal-lyase (isomerizing) (rxn38132_c), EC 4.4.1.5
   (R)-S-Lactoylglutathione <=> GSH + 2-Oxopropanal  (cytosol)
   Genes: ele:Elen_2217 or cpor:BED41_12395 or bme:BMEI0164

3. (R)-Lactate Hydro-Lyase (rxn08659_c), EC 4.2.1.130
   2-Oxopropanal + H2O => D-Lactate + H+  (cytosol)
   Genes: amyc:CU254_23335

4. L-Lactate Dehydrogenase (Ferricytochrome) (rxn35452_c), EC 1.1.2.3
   2 Cytochrome c3+ + L-Lactate <=> Pyruvate + 2 H+ + 2 Cytochrome c2+  (cytosol)
   Genes: spiu:SPICUR_03650

5. NTP:pyruvate O2-phosphotransferase (rxn01667_c), EC 2.7.1.40
   NTP + Pyruvate <=> NDP + Phosphoenolpyruvate + H+  (cytosol)
   Genes: ele:Elen_1115

6. Phosphoenolpyruvate Carboxylase (rxn32421_c), EC 4.1.1.31
   H2O + CO2 + Phosphoenolpyruvate <=> Phosphate + Oxaloacetate + H+  (cytosol)
   Genes: ele:Elen_2973

7. Oxaloacetate Carboxy-Lyase (Pyruvate-Forming) (rxn00162_c), EC 1.1.1.38, 1.1.1.40, 4.1.1.112
   Oxaloacetate + H+ => CO2 + Pyruvate  (cytosol)
   Genes: ele:Elen_2542

8. Ppdk (rxn20655_c), EC 2.7.9.1
   ATP + Phosphate + Pyruvate => PPi + AMP + Phosphoenolpyruvate + 2 H+  (cytosol)
   Genes: ele:Elen_1387

9. Acylphosphatase (rxn34196_c), EC 3.6.1.7
   H2O + Acetylphosphate => Phosphate + Acetate + H+  (cytosol)
   Genes: tna:CTN_1147

10. ATP:acetate adenylyltransferase (rxn32413_c), EC 6.2.1.1
   ATP + Acetate => Acetyl adenylate + PPi  (cytosol)
   Genes: ele:Elen_1701 or ele:Elen_0706 or ele:Elen_1708 or rch:RUM_09930

11. Acetyl Adenylate:Coa Acetyltransferase (rxn33484_c), EC 6.2.1.1
   CoA + Acetyl adenylate <=> AMP + Acetyl-CoA + H+  (cytosol)
   Genes: ele:Elen_1701 or ele:Elen_0706 or ele:Elen_1708 or rch:RUM_09930

Genes: amyc:CU254_23335, ele:Elen_1115, ele:Elen_1701, ele:Elen_0706, ele:Elen_1708, rch:RUM_09930, ele:Elen_2719, scd:Spica_1159, ele:Elen_2217, cpor:BED41_12395, bme:BMEI0164, ele:Elen_2973, ele:Elen_1387, spiu:SPICUR_03650, tna:CTN_1147, ele:Elen_2542